GCF_001421905 (apachecolab/GEM-Generation-Pipeline): Oxidative Phosphorylation
Organism: an organism or community that the file does not name
36 reactions and 68 genes.
The model file names no subsystems; reactions are grouped by the subsystem or pathway that their identifiers have in BiGG, VMH, KEGG or MetaCyc, so a group may be only a fragment of its pathway.

reaction | equation | compartment | EC | gene rule | PMID
ATPS4rpp: ATP synthase (four protons for one ATP) (periplasm) | ADP [cytosol] + 4 H+ [periplasm] + Phosphate [cytosol] <=> ATP [cytosol] + H2O [cytosol] + 3 H+ [cytosol] | several | 3.6.3.14 | (WP_019924041.1 and WP_019924044.1 and WP_056142632.1 and WP_056142634.1 and WP_056142637.1) or (WP_019924041.1 and WP_026637682.1 and WP_026637683.1 and WP_056142629.1 and WP_056142632.1 and WP_056142634.1) | -
CA2abc: Calcium transport via ABC system | ATP [cytosol] + Calcium [extracellular space] + H2O [cytosol] => ADP [cytosol] + Calcium [cytosol] + H+ [cytosol] + Phosphate [cytosol] | several | 3.6.3.8 | WP_056146544.1 | -
CYTBD: Cytochrome oxidase bd (ubiquinol-8: 2 protons) | 2 H+ [cytosol] + 0.5 O2 [cytosol] + Ubiquinol-8 [cytosol] => H2O [cytosol] + 2 H+ [extracellular space] + Ubiquinone-8 [cytosol] | several | - | WP_026637142.1 or WP_056146850.1 or (WP_026637142.1 and WP_056146392.1 and WP_056146628.1) | -
CYTBDpp: Cytochrome oxidase bd (ubiquinol-8: 2 protons) (periplasm) | 2 H+ [cytosol] + 0.5 O2 [cytosol] + Ubiquinol-8 [cytosol] => H2O [cytosol] + 2 H+ [periplasm] + Ubiquinone-8 [cytosol] | several | - | WP_056146628.1 or (WP_056146392.1 and WP_056146628.1) or (WP_056146389.1 and WP_056146392.1 and WP_056146628.1) | -
CYTBO3_4pp: Cytochrome oxidase bo3 (ubiquinol-8: 4 protons) (periplasm) | 4 H+ [cytosol] + 0.5 O2 [cytosol] + Ubiquinol-8 [cytosol] => H2O [cytosol] + 4 H+ [periplasm] + Ubiquinone-8 [cytosol] | several | - | (WP_019921061.1 and WP_026637142.1 and WP_082488895.1) or (WP_019921061.1 and WP_026637142.1 and WP_026637143.1 and WP_082488895.1) | -
FDH4pp: Formate dehydrogenase (quinone-8) (periplasm) | Formate [periplasm] + 2 H+ [cytosol] + Ubiquinone-8 [cytosol] => CO2 [periplasm] + H+ [periplasm] + Ubiquinol-8 [cytosol] | several | - | WP_019920354.1 or (WP_019920354.1 and WP_082488809.1) | -
FDH4pp_1: Formate dehydrogenase (quinone-8) (periplasm) | Formate [periplasm] + 2 H+ [cytosol] + Ubiquinone-8 [cytosol] => CO2 [cytosol] + H+ [periplasm] + Ubiquinol-8 [cytosol] | several | 1.2.2.1 | WP_019920354.1 | -
G3PD5: Glycerol-3-phosphate dehydrogenase (ubiquinone-8) | Glycerol 3-phosphate + Ubiquinone-8 => Dihydroxyacetone phosphate + Ubiquinol-8 | cytosol | - | WP_056148283.1 | -
GLCDpp: Glucose dehydrogenase (ubiquinone-8 as acceptor) (periplasm) | D-Glucose [periplasm] + H2O [periplasm] + Ubiquinone-8 [cytosol] => D-Gluconate [periplasm] + H+ [periplasm] + Ubiquinol-8 [cytosol] | several | - | WP_229204873.1 | -
LDH_D2: D-lactate dehydrogenase | D-Lactate + Ubiquinone-8 => Pyruvate + Ubiquinol-8 | cytosol | - | WP_056141582.1 and WP_056141584.1 and WP_056141586.1 | -
POX: Pyruvate oxidase | H2O + Pyruvate + Ubiquinone-8 => Acetate + CO2 + Ubiquinol-8 | cytosol | - | WP_056145705.1 | -
L_LACD2: L-Lactate dehydrogenase (ubiquinone) | L-Lactate + Ubiquinone-8 => Pyruvate + Ubiquinol-8 | cytosol | 1.1.2.3 | WP_056147278.1 | -
NADH5: NADH dehydrogenase (ubiquinone-8 ) | H+ + NADH + Ubiquinone-8 => NAD+ + Ubiquinol-8 | cytosol | - | WP_019920328.1 or WP_056140603.1 or WP_056146610.1 | -
NADH9: NADH dehydrogenase (demethylmenaquinone-8 & 0 protons) | 2-Demethylmenaquinone 8 + H+ + NADH => 2-Demethylmenaquinol 8 + NAD+ | cytosol | - | WP_019920328.1 or WP_056146610.1 or (WP_019920326.1 and WP_019920328.1) | -
NADPHQR2: NADPH Quinone Reductase (Ubiquinone-8) | H+ + NADPH + Ubiquinone-8 => NADP+ + Ubiquinol-8 | cytosol | - | WP_056140603.1 or WP_056141236.1 | -
NADTRHD: NAD transhydrogenase | NAD+ + NADPH => NADH + NADP+ | cytosol | 1.6.1.1, 1.6.1.2, 1.6.1.3 | WP_056138205.1 and WP_056138209.1 | -
PPK: Polyphosphate kinase | ATP + Phosphate => ADP + Diphosphate | cytosol | - | WP_056138590.1 or WP_056142600.1 | -
PPK2: Polyphosphate kinase | ATP + Diphosphate => ADP + Inorganic triphosphate | cytosol | - | WP_056138590.1 or WP_056142600.1 | -
SUCD4: Succinate dehyrdogenase | FADH2 + Ubiquinone-8 => FAD + Ubiquinol-8 | cytosol | - | (WP_019920493.1 and WP_056143310.1 and WP_056143313.1) or (WP_056137337.1 and WP_056137339.1 and WP_200931139.1) | -
SUCDi: Succinate dehydrogenase (irreversible) | Ubiquinone-8 + Succinate => Fumarate + Ubiquinol-8 | cytosol | - | (WP_019920493.1 and WP_056143313.1) or (WP_056143309.1 and WP_056143313.1) | -
THD2pp: NAD(P) transhydrogenase (periplasm) | 2 H+ [periplasm] + NADH [cytosol] + NADP+ [cytosol] => 2 H+ [cytosol] + NAD+ [cytosol] + NADPH [cytosol] | several | 1.6.1.1 | WP_056138205.1 and WP_056138209.1 | -
TRDR: Thioredoxin reductase (NADPH) | H+ + NADPH + Oxidized thioredoxin => NADP+ + Reduced thioredoxin | cytosol | 1.6.4.5, 1.8.1.9 | WP_019921565.1 or WP_056137312.1 or WP_056137670.1 or WP_056137750.1 or WP_056138722.1 or WP_056138964.1 or (WP_019923242.1 and WP_056138722.1) or (WP_056138722.1 and WP_200931076.1) | -
CYO1_KT: Ubiquinol   cytochrome c reductase | 2 Ferricytochrome c C42H52FeN8O6S2 [cytosol] + 2 H+ [cytosol] + Ubiquinol-8 [cytosol] => 2 Ferrocytochrome c C42H53FeN8O6S2 [cytosol] + 2 H+ [periplasm] + Ubiquinone-8 [cytosol] | several | - | WP_019924692.1 and WP_056146649.1 and WP_056146651.1 | -
CYO1b | 2 Ferrocytochrome c C42H53FeN8O6S2 + 0.5 O2 => 2 Ferricytochrome c C42H52FeN8O6S2 + H2O | cytosol | - | WP_056147649.1 | -
CYTCAA3pp: Cytochrome c oxidase aa3  2 protons1 electron    periplasm | 2 Ferrocytochrome c C42H53FeN8O6S2 [cytosol] + 2 H+ [cytosol] + 0.5 O2 [cytosol] => 2 Ferricytochrome c C42H52FeN8O6S2 [cytosol] + H2O [cytosol] + 2 H+ [periplasm] | several | - | WP_019921378.1 and WP_056137661.1 and WP_056137663.1 and WP_056137664.1 | -
CYTCBB3pp: Cytochrome c oxidase bb3  05 protons1 electron    periplasm | 2 Ferrocytochrome c C42H53FeN8O6S2 [cytosol] + H+ [cytosol] + 0.5 O2 [cytosol] => 2 Ferricytochrome c C42H52FeN8O6S2 [cytosol] + H2O [cytosol] + H+ [periplasm] | several | - | WP_019924217.1 and WP_056142778.1 and WP_056142784.1 | -
CYTBD2pp: Cytochrome oxidase bd (menaquinol-8: 2 protons) (periplasm) | 2 H+ [cytosol] + Menaquinol 8 [cytosol] + 0.5 O2 [cytosol] => H2O [cytosol] + 2 H+ [periplasm] + Menaquinone 8 [cytosol] | several | - | WP_056146628.1 or (WP_056146392.1 and WP_056146628.1) or (WP_056146394.1 and WP_056146397.1) | -
FDH5pp: Formate Dehydrogenase (menaquinone-8) (periplasm) | Formate [periplasm] + 2 H+ [cytosol] + Menaquinone 8 [cytosol] => CO2 [periplasm] + H+ [periplasm] + Menaquinol 8 [cytosol] | several | - | WP_019920354.1 or (WP_019920354.1 and WP_082488809.1) | -
NO3R2: Nitrate reductase (Menaquinol-8) | 2 H+ [cytosol] + Menaquinol 8 [cytosol] + Nitrate [cytosol] => H2O [cytosol] + 2 H+ [extracellular space] + Menaquinone 8 [cytosol] + Nitrite [cytosol] | several | - | WP_056138064.1 | -
FDH5pp_1: Formate Dehydrogenase (menaquinone-8) (periplasm) | Formate [periplasm] + 2 H+ [cytosol] + Menaquinone 8 [cytosol] => CO2 [cytosol] + H+ [periplasm] + Menaquinol 8 [cytosol] | several | 1.2.2.1 | WP_019920354.1 | -
QMO3: Quinol monooxygenase (menaquinol 8) | Menaquinol 8 + 2 O2 => 2 H+ + Menaquinone 8 + 2 Superoxide anion | cytosol | - | - | -
G3PD6: Glycerol-3-phosphate dehydrogenase (menaquinone-8) | Glycerol 3-phosphate + Menaquinone 8 => Dihydroxyacetone phosphate + Menaquinol 8 | cytosol | - | WP_056148283.1 | -
L_LACD3: L-Lactate dehydrogenase (menaquinone) | L-Lactate + Menaquinone 8 => Menaquinol 8 + Pyruvate | cytosol | 1.1.2.3 | WP_056147278.1 | -
NADH10: NADH dehydrogenase (menaquinone-8 & 0 protons) | H+ + Menaquinone 8 + NADH => Menaquinol 8 + NAD+ | cytosol | - | WP_019920328.1 or WP_056146610.1 or WP_056148150.1 or (WP_019920326.1 and WP_019920328.1) | -
NADPHQR3: NADPH Quinone Reductase (Menaquinone-8) | H+ + Menaquinone 8 + NADPH => Menaquinol 8 + NADP+ | cytosol | - | WP_056148150.1 | -
NTRIR2x: Nitrite Reductase (NADH) | 5 H+ + 3 NADH + Nitrite => 2 H2O + 3 NAD+ + Ammonium | cytosol | 1.7.1.15, 1.7.1.4 | WP_056138066.1 or WP_056138067.1 or WP_229204907.1 or (WP_056138066.1 and WP_056138067.1) | -